Pathway: Purine metabolism - Paraburkholderia sp. 22B1P
KEGG pathway pazz00230
Organism: Paraburkholderia sp. 22B1P (Prokaryotes > Bacteria > Betaproteobacteria > Paraburkholderia)
Genes are placed on KEGG's reference pathway by orthology. The organism may not use every step.
Only part of this genome's gene assignments is listed here.
Class: Metabolism > Nucleotide metabolism

De novo purine biosynthesis, PRPP + glutamine => IMP (module M00048, complete in this genome):
(1) 5-Phospho-alpha-D-ribose 1-diphosphate + L-Glutamine => 5-Phosphoribosylamine. 5-Phosphoribosylamine + Diphosphate + L-Glutamate <=> L-Glutamine + 5-Phospho-alpha-D-ribose 1-diphosphate + H2O (R01072, EC 2.4.2.14). Catalysed by amidophosphoribosyltransferase: purF (PBP221_36000).
(2) 5-Phosphoribosylamine => 5'-Phosphoribosylglycinamide. ATP + 5-Phosphoribosylamine + Glycine <=> ADP + Orthophosphate + 5'-Phosphoribosylglycinamide (R04144, EC 6.3.4.13). Catalysed by phosphoribosylamine---glycine ligase: purD (PBP221_22880).
(3) 5'-Phosphoribosylglycinamide => 5'-Phosphoribosyl-N-formylglycinamide. 10-Formyltetrahydrofolate + 5'-Phosphoribosylglycinamide <=> Tetrahydrofolate + 5'-Phosphoribosyl-N-formylglycinamide (R04325, EC 2.1.2.2). Catalysed by phosphoribosylglycinamide formyltransferase 1: purN (PBP221_06220). Alternatively: Formate + ATP + 5'-Phosphoribosylglycinamide <=> ADP + Orthophosphate + 5'-Phosphoribosyl-N-formylglycinamide (R06974, EC 6.3.1.21). Catalysed by phosphoribosylglycinamide formyltransferase 2: purT (PBP221_23100).
(4) 5'-Phosphoribosyl-N-formylglycinamide => 2-(Formamido)-N1-(5'-phosphoribosyl)acetamidine. ATP + 5'-Phosphoribosyl-N-formylglycinamide + L-Glutamine + H2O <=> ADP + Orthophosphate + 2-(Formamido)-N1-(5'-phosphoribosyl)acetamidine + L-Glutamate (R04463, EC 6.3.5.3). Catalysed by phosphoribosylformylglycinamidine synthase: purL (PBP221_16780).
(5) 2-(Formamido)-N1-(5'-phosphoribosyl)acetamidine => Aminoimidazole ribotide. ATP + 2-(Formamido)-N1-(5'-phosphoribosyl)acetamidine <=> ADP + Orthophosphate + Aminoimidazole ribotide (R04208, EC 6.3.3.1). Catalysed by phosphoribosylformylglycinamidine cyclo-ligase: purM (PBP221_26640).
(6) Aminoimidazole ribotide => 5-Carboxyamino-1-(5-phospho-D-ribosyl)imidazole. ATP + Aminoimidazole ribotide + HCO3- <=> ADP + Orthophosphate + 5-Carboxyamino-1-(5-phospho-D-ribosyl)imidazole (R07404, EC 6.3.4.18). Catalysed by 5-(carboxyamino)imidazole ribonucleotide synthase: PBP221_04810.
(7) 5-Carboxyamino-1-(5-phospho-D-ribosyl)imidazole <=> 1-(5-Phospho-D-ribosyl)-5-amino-4-imidazolecarboxylate (R07405, EC 5.4.99.18). Catalysed by 5-(carboxyamino)imidazole ribonucleotide mutase: purE (PBP221_04800).
(8) 1-(5-Phospho-D-ribosyl)-5-amino-4-imidazolecarboxylate <=> 1-(5'-Phosphoribosyl)-5-amino-4-(N-succinocarboxamide)-imidazole. ATP + 1-(5-Phospho-D-ribosyl)-5-amino-4-imidazolecarboxylate + L-Aspartate <=> ADP + Orthophosphate + 1-(5'-Phosphoribosyl)-5-amino-4-(N-succinocarboxamide)-imidazole (R04591, EC 6.3.2.6). Catalysed by phosphoribosylaminoimidazole-succinocarboxamide synthase: PBP221_04790.
(9) 1-(5'-Phosphoribosyl)-5-amino-4-(N-succinocarboxamide)-imidazole <=> 1-(5'-Phosphoribosyl)-5-amino-4-imidazolecarboxamide. 1-(5'-Phosphoribosyl)-5-amino-4-(N-succinocarboxamide)-imidazole <=> Fumarate + 1-(5'-Phosphoribosyl)-5-amino-4-imidazolecarboxamide (R04559, EC 4.3.2.2). Catalysed by adenylosuccinate lyase: purB (PBP221_27590).
(10) 1-(5'-Phosphoribosyl)-5-amino-4-imidazolecarboxamide => 1-(5'-Phosphoribosyl)-5-formamido-4-imidazolecarboxamide. 10-Formyltetrahydrofolate + 1-(5'-Phosphoribosyl)-5-amino-4-imidazolecarboxamide <=> Tetrahydrofolate + 1-(5'-Phosphoribosyl)-5-formamido-4-imidazolecarboxamide (R04560, EC 2.1.2.3). Catalysed by phosphoribosylaminoimidazolecarboxamide formyltransferase / IMP cyclohydrolase: purH (PBP221_27360).
(11) 1-(5'-Phosphoribosyl)-5-formamido-4-imidazolecarboxamide <=> IMP. IMP + H2O <=> 1-(5'-Phosphoribosyl)-5-formamido-4-imidazolecarboxamide (R01127, EC 3.5.4.10). Catalysed by phosphoribosylaminoimidazolecarboxamide formyltransferase / IMP cyclohydrolase: purH.

Purine degradation, xanthine => urea (module M00546, complete in this genome):
(1) Xanthine => Urate. Xanthine + NAD+ + H2O <=> Urate + NADH + H+ (R02103, EC 1.17.1.4). Catalysed by xanthine dehydrogenase YagR molybdenum-binding subunit: PBP221_40370, PBP221_49720, PBP221_57630, PBP221_86350, PBP221_86440; xanthine dehydrogenase YagS FAD-binding subunit: PBP221_40380, PBP221_49730, PBP221_57640, PBP221_86360, PBP221_86450; xanthine dehydrogenase small subunit: xdhA (PBP221_07720), xdhA (PBP221_25920); xanthine dehydrogenase large subunit: xdhB (PBP221_07710), xdhB (PBP221_25910).
(2) Urate => 5-Hydroxyisourate. Urate + NADH + H+ + Oxygen <=> 5-Hydroxyisourate + NAD+ + H2O (R09514, EC 1.14.13.113). Catalysed by FAD-dependent urate hydroxylase: PBP221_49510.
(3) 5-Hydroxyisourate => 5-Hydroxy-2-oxo-4-ureido-2,5-dihydro-1H-imidazole-5-carboxylate. 5-Hydroxyisourate + H2O <=> 5-Hydroxy-2-oxo-4-ureido-2,5-dihydro-1H-imidazole-5-carboxylate (R06601, EC 3.5.2.17). Catalysed by 5-hydroxyisourate hydrolase: uraH (PBP221_14280).
(4) 5-Hydroxy-2-oxo-4-ureido-2,5-dihydro-1H-imidazole-5-carboxylate => (S)-Allantoin. 5-Hydroxy-2-oxo-4-ureido-2,5-dihydro-1H-imidazole-5-carboxylate <=> (S)-Allantoin + CO2 (R06604, EC 4.1.1.97). Catalysed by 2-oxo-4-hydroxy-4-carboxy-5-ureidoimidazoline decarboxylase: uraD (PBP221_14230).
(5) (S)-Allantoin <=> Allantoate. (S)-Allantoin + H2O <=> Allantoate (R02425, EC 3.5.2.5). Catalysed by allantoinase: puuE (PBP221_14220).
(6) Allantoate <=> Urea. Allantoate + H2O <=> (S)-Ureidoglycolate + Urea (R02422, EC 3.5.3.4). Catalysed by allantoicase: alc (PBP221_14240), alc (PBP221_27770).

Adenine ribonucleotide degradation, AMP => Urate (module M00958, complete in this genome):
(1) AMP => IMP. Reaction R00181.
(2) IMP => Inosine. IMP + H2O <=> Inosine + Orthophosphate (R01126, EC 3.1.3.5). Catalysed by 5'-nucleotidase: PBP221_03850; 5'/3'-nucleotidase: surE (PBP221_18040), surE (PBP221_74470).
(3) From the substrate of step 1: AMP => Adenosine. AMP + H2O <=> Adenosine + Orthophosphate (R00183, EC 3.1.3.5). Catalysed by 5'-nucleotidase: PBP221_03850; 5'/3'-nucleotidase: surE.
(4) Adenosine => Inosine. Adenosine + H2O <=> Inosine + Ammonia (R01560, EC 3.5.4.4). Catalysed by purine-nucleoside/S-methyl-5'-thioadenosine phosphorylase / adenosine deaminase: pgeF (PBP221_17950).
(5) Inosine <=> Hypoxanthine. Inosine + Orthophosphate <=> Hypoxanthine + alpha-D-Ribose 1-phosphate (R01863, EC 2.4.2.1). Catalysed by purine-nucleoside/S-methyl-5'-thioadenosine phosphorylase / adenosine deaminase: pgeF; purine/pyrimidine-nucleoside phosphorylase: PBP221_71390.
(6) Hypoxanthine => Xanthine. Hypoxanthine + NAD+ + H2O <=> Xanthine + NADH + H+ (R01768, EC 1.17.1.4). Catalysed by xanthine dehydrogenase YagR molybdenum-binding subunit: PBP221_40370, PBP221_49720, PBP221_57630, PBP221_86350, PBP221_86440; xanthine dehydrogenase YagS FAD-binding subunit: PBP221_40380, PBP221_49730, PBP221_57640, PBP221_86360, PBP221_86450; xanthine dehydrogenase small subunit: xdhA; xanthine dehydrogenase large subunit: xdhB.
(7) Xanthine => Urate. Reaction R02103 (PBP221_40370, PBP221_49720, PBP221_57630, PBP221_86350, PBP221_86440, PBP221_40380, PBP221_49730, PBP221_57640, PBP221_86360, PBP221_86450, xdhA, xdhB), as in step 1 of module M00546.

Guanine ribonucleotide biosynthesis, IMP => GDP,GTP (module M00050, complete in this genome):
(1) IMP => Xanthosine 5'-phosphate. IMP + NAD+ + H2O <=> Xanthosine 5'-phosphate + NADH + H+ (R01130, EC 1.1.1.205). Catalysed by IMP dehydrogenase: guaB (PBP221_12910).
(2) Xanthosine 5'-phosphate => GMP. ATP + Xanthosine 5'-phosphate + Ammonia <=> AMP + Diphosphate + GMP (R01230, EC 6.3.5.2). Catalysed by GMP synthase (glutamine-hydrolysing): guaA (PBP221_12940), PBP221_32640. Alternatively: ATP + Xanthosine 5'-phosphate + L-Glutamine + H2O <=> AMP + Diphosphate + GMP + L-Glutamate (R01231, EC 6.3.5.2). Catalysed by GMP synthase (glutamine-hydrolysing): guaA, PBP221_32640.
(3) GMP <=> GDP. ATP + GMP <=> ADP + GDP (R00332, EC 2.7.4.8). Catalysed by guanylate kinase: gmk (PBP221_07200).
(4) GDP <=> GTP. ATP + GDP <=> ADP + GTP (R00330, EC 2.7.4.6). Catalysed by nucleoside-diphosphate kinase: ndk (PBP221_11790).

Adenine ribonucleotide biosynthesis, IMP => ADP,ATP (module M00049, complete in this genome):
(1) IMP => N6-(1,2-Dicarboxyethyl)-AMP. GTP + IMP + L-Aspartate <=> GDP + Orthophosphate + N6-(1,2-Dicarboxyethyl)-AMP (R01135, EC 6.3.4.4). Catalysed by adenylosuccinate synthase: PBP221_11940, PBP221_47230.
(2) N6-(1,2-Dicarboxyethyl)-AMP => AMP. N6-(1,2-Dicarboxyethyl)-AMP <=> Fumarate + AMP (R01083, EC 4.3.2.2). Catalysed by adenylosuccinate lyase: purB.
(3) AMP <=> ADP. ATP + AMP <=> 2 ADP (R00127, EC 2.7.4.3). Catalysed by adenylate kinase: adk (PBP221_05610).
(4) ADP <=> ATP. ATP + NDP <=> ADP + Nucleoside triphosphate (R00331, EC 2.7.4.6). Catalysed by nucleoside-diphosphate kinase: ndk.

Deoxyribonucleotide biosynthesis, ADP/GDP/CDP/UDP => dATP/dGTP/dCTP/dUTP (module M00053, complete in this genome):
(1) ADP => dADP. dADP + Thioredoxin disulfide + H2O <=> Thioredoxin + ADP (R02017, EC 1.17.4.1). Catalysed by ribonucleoside-diphosphate reductase alpha chain: PBP221_28210, PBP221_43090; ribonucleoside-diphosphate reductase beta chain: PBP221_28200.
(2) dADP <=> dATP. ATP + dADP <=> ADP + dATP (R01137, EC 2.7.4.6). Catalysed by nucleoside-diphosphate kinase: ndk.
(3) New starting compound: GDP => dGDP. dGDP + Thioredoxin disulfide + H2O <=> GDP + Thioredoxin (R02019, EC 1.17.4.1). Catalysed by ribonucleoside-diphosphate reductase alpha chain: PBP221_28210, PBP221_43090; ribonucleoside-diphosphate reductase beta chain: PBP221_28200.
(4) dGDP <=> dGTP. ATP + dGDP <=> ADP + dGTP (R01857, EC 2.7.4.6). Catalysed by nucleoside-diphosphate kinase: ndk.
(5) New starting compound: CDP => dCDP. dCDP + Thioredoxin disulfide + H2O <=> Thioredoxin + CDP (R02024, EC 1.17.4.1). Catalysed by ribonucleoside-diphosphate reductase alpha chain: PBP221_28210, PBP221_43090; ribonucleoside-diphosphate reductase beta chain: PBP221_28200.
(6) dCDP => dCTP. ATP + dCDP <=> ADP + dCTP (R02326, EC 2.7.4.6). Catalysed by nucleoside-diphosphate kinase: ndk.
(7) New starting compound: UDP => dUDP. dUDP + Thioredoxin disulfide + H2O <=> Thioredoxin + UDP (R02018, EC 1.17.4.1). Catalysed by ribonucleoside-diphosphate reductase alpha chain: PBP221_28210, PBP221_43090; ribonucleoside-diphosphate reductase beta chain: PBP221_28200.
(8) dUDP => dUTP. ATP + dUDP <=> ADP + dUTP (R02331, EC 2.7.4.6). Catalysed by nucleoside-diphosphate kinase: ndk.

Guanine ribonucleotide degradation, GMP => Urate (module M00959, complete in this genome):
(1) GMP => Guanosine. GMP + H2O <=> Guanosine + Orthophosphate (R01227, EC 3.1.3.5). Catalysed by 5'-nucleotidase: PBP221_03850; 5'/3'-nucleotidase: surE.
(2) Guanosine <=> Guanine. Guanosine + Orthophosphate <=> Guanine + alpha-D-Ribose 1-phosphate (R02147, EC 2.4.2.1). Catalysed by purine-nucleoside/S-methyl-5'-thioadenosine phosphorylase / adenosine deaminase: pgeF; purine/pyrimidine-nucleoside phosphorylase: PBP221_71390.
(3) Guanine => Xanthine. Guanine + H2O <=> Xanthine + Ammonia (R01676, EC 3.5.4.3). Catalysed by guanine deaminase: guaD (PBP221_07680), PBP221_79260.
(4) Xanthine => Urate. Reaction R02103 (PBP221_40370, PBP221_49720, PBP221_57630, PBP221_86350, PBP221_86440, PBP221_40380, PBP221_49730, PBP221_57640, PBP221_86360, PBP221_86450, xdhA, xdhB), as in step 1 of module M00546.

Further reactions:
  D-Ribose 5-phosphate => 5-Phospho-alpha-D-ribose 1-diphosphate. ATP + D-Ribose 5-phosphate <=> AMP + 5-Phospho-alpha-D-ribose 1-diphosphate (R01049, EC 2.7.6.1). Catalysed by ribose-phosphate pyrophosphokinase: PBP221_03290.
  1-(5'-Phosphoribosyl)-5-amino-4-imidazolecarboxamide <=> 5-Amino-4-imidazolecarboxyamide. 1-(5'-Phosphoribosyl)-5-amino-4-imidazolecarboxamide + Diphosphate <=> 5-Amino-4-imidazolecarboxyamide + 5-Phospho-alpha-D-ribose 1-diphosphate (R04378, EC 2.4.2.7). Catalysed by adenine phosphoribosyltransferase: PBP221_03470.
  AMP => Adenine. AMP + H2O <=> Adenine + D-Ribose 5-phosphate (R00182, EC 3.2.2.4). Catalysed by AMP nucleosidase: PBP221_36360.
  Adenine => Hypoxanthine. Adenine + H2O <=> Hypoxanthine + Ammonia (R01244, EC 3.5.4.2). Catalysed by adenine deaminase: PBP221_07690.
  Hypoxanthine => IMP. IMP + Diphosphate <=> Hypoxanthine + 5-Phospho-alpha-D-ribose 1-diphosphate (R01132, EC 2.4.2.8). Catalysed by hypoxanthine phosphoribosyltransferase: PBP221_28260.
  dAMP <=> dADP. ATP + dAMP <=> ADP + dADP (R01547, EC 2.7.4.3). Catalysed by adenylate kinase: adk.
  dAMP <=> Deoxyadenosine. dAMP + H2O <=> Deoxyadenosine + Orthophosphate (R02088, EC 3.1.3.5). Catalysed by 5'-nucleotidase: PBP221_03850; 5'/3'-nucleotidase: surE.
  AMP <=> Adenine. AMP + Diphosphate <=> Adenine + 5-Phospho-alpha-D-ribose 1-diphosphate (R00190, EC 2.4.2.7). Catalysed by adenine phosphoribosyltransferase: PBP221_03470.
  Adenosine <=> AMP. ATP + Adenosine <=> ADP + AMP (R00185, EC 2.7.1.20). Catalysed by adenosine kinase: PBP221_28150.
  Adenosine <=> Adenine. Adenosine + Orthophosphate <=> Adenine + alpha-D-Ribose 1-phosphate (R01561, EC 2.4.2.1). Catalysed by purine-nucleoside/S-methyl-5'-thioadenosine phosphorylase / adenosine deaminase: pgeF; purine/pyrimidine-nucleoside phosphorylase: PBP221_71390.
  Xanthine => Xanthosine 5'-phosphate. Xanthosine 5'-phosphate + Diphosphate <=> Xanthine + 5-Phospho-alpha-D-ribose 1-diphosphate (R02142, EC 2.4.2.8). Catalysed by hypoxanthine phosphoribosyltransferase: PBP221_28260.
  Xanthosine 5'-phosphate => Xanthosine. Xanthosine 5'-phosphate + H2O <=> Xanthosine + Orthophosphate (R02719, EC 3.1.3.5). Catalysed by 5'-nucleotidase: PBP221_03850; 5'/3'-nucleotidase: surE.
  Xanthosine <=> Xanthine. Xanthosine + Orthophosphate <=> Xanthine + alpha-D-Ribose 1-phosphate (R02297, EC 2.4.2.1). Catalysed by purine/pyrimidine-nucleoside phosphorylase: PBP221_71390.
  (S)-Allantoin <=> (R)(-)-Allantoin (R03925, EC 5.1.99.3). Catalysed by allantoin racemase: PBP221_14210, PBP221_79430.
  (S)-Ureidoglycolate <=> Urea + Glyoxylate. (S)-Ureidoglycolate <=> Glyoxylate + Urea (R00776, EC 4.3.2.3). Catalysed by ureidoglycolate lyase: PBP221_14250, PBP221_27760.
  Urea => HCO3- + Ammonia. Urea + 2 H2O <=> HCO3- + 2 Ammonia (R13420, EC 3.5.1.5). Catalysed by urease subunit alpha: ureC (PBP221_24780); urease subunit beta: PBP221_24770; urease subunit gamma: ureA (PBP221_24760).
  Carbamoyl phosphate => HCO3- + Ammonia. ATP + Ammonia + HCO3- <=> ADP + Carbamoyl phosphate + H2O (R00150, EC 2.7.2.2). Catalysed by carbamate kinase: arcC (PBP221_48940).
  Oxamate => Oxalate + Ammonia. Oxamate + H2O <=> Oxalate + Ammonia (R11617, EC 3.5.1.126). Catalysed by oxamate amidohydrolase: PBP221_63100.
  ADP => P1,P4-Bis(5'-adenosyl)tetraphosphate. ADP + ATP <=> Orthophosphate + P1,P4-Bis(5'-adenosyl)tetraphosphate (R00126, EC 2.7.7.53). Catalysed by sulfate adenylyltransferase (ADP) / ATP adenylyltransferase: PBP221_71740.
  P1,P4-Bis(5'-adenosyl)tetraphosphate => ADP. P1,P4-Bis(5'-adenosyl)tetraphosphate + H2O <=> 2 ADP (R00125, EC 3.6.1.41). Catalysed by bis(5'-nucleosyl)-tetraphosphatase (symmetrical): PBP221_25290.
  ATP => 3',5'-Cyclic AMP. ATP <=> 3',5'-Cyclic AMP + Diphosphate (R00089, EC 4.6.1.1). Catalysed by adenylate cyclase: PBP221_38300, PBP221_52420.
  3',5'-Cyclic AMP => AMP. 3',5'-Cyclic AMP + H2O <=> AMP (R00191, EC 3.1.4.53). Catalysed by 3',5'-cyclic-AMP phosphodiesterase: PBP221_10950.
  Guanine => GMP. GMP + Diphosphate <=> Guanine + 5-Phospho-alpha-D-ribose 1-diphosphate (R01229, EC 2.4.2.8). Catalysed by hypoxanthine phosphoribosyltransferase: PBP221_28260.
  dGTP => dGMP. dGTP + H2O <=> dGMP + Diphosphate (R01855, EC 3.6.1.-). Catalysed by XTP/dITP diphosphohydrolase: rdgB (PBP221_07170).
  dGMP <=> Deoxyguanosine. dGMP + H2O <=> Deoxyguanosine + Orthophosphate (R01968, EC 3.1.3.5). Catalysed by 5'-nucleotidase: PBP221_03850; 5'/3'-nucleotidase: surE.
  dGMP <=> dGDP. ATP + dGMP <=> ADP + dGDP (R02090, EC 2.7.4.8). Catalysed by guanylate kinase: gmk.
  N6-Succino-2-amino-2'-deoxyadenylate => dZMP. N6-Succino-2-amino-2'-deoxyadenylate <=> dZMP + Fumarate (R12851, EC 4.3.2.2). Catalysed by adenylosuccinate lyase: purB.
  dZMP => dZDP. dZMP + ATP <=> dZDP + ADP (R12852, EC 2.7.4.8). Catalysed by guanylate kinase: gmk.
  dZDP => dZTP. dZDP + ATP <=> dZTP + ADP (R12853, EC 2.7.4.6). Catalysed by nucleoside-diphosphate kinase: ndk.
  dGTP => Deoxyguanosine. dGTP + H2O <=> Deoxyguanosine + Triphosphate (R01856, EC 3.1.5.1). Catalysed by dGTPase: PBP221_29830.
  GTP => Guanosine 3'-diphosphate 5'-triphosphate. ATP + GTP <=> AMP + Guanosine 3'-diphosphate 5'-triphosphate (R00429, EC 2.7.6.5). Catalysed by GTP pyrophosphokinase: PBP221_10400; GTP diphosphokinase / guanosine-3',5'-bis(diphosphate) 3'-diphosphatase: PBP221_07220.
  Guanosine 3'-diphosphate 5'-triphosphate <=> Guanosine 3',5'-bis(diphosphate). Guanosine 3'-diphosphate 5'-triphosphate + H2O <=> Guanosine 3',5'-bis(diphosphate) + Orthophosphate (R03409, EC 3.6.1.11, 3.6.1.40). Catalysed by exopolyphosphatase / guanosine-5'-triphosphate,3'-diphosphate pyrophosphatase: ppx (PBP221_09580).
  Guanosine 3',5'-bis(diphosphate) <=> GDP. Guanosine 3',5'-bis(diphosphate) + H2O <=> GDP + Diphosphate (R00336, EC 3.1.7.2). Catalysed by GTP diphosphokinase / guanosine-3',5'-bis(diphosphate) 3'-diphosphatase: PBP221_07220.
  GTP => 3',5'-Cyclic GMP. GTP <=> 3',5'-Cyclic GMP + Diphosphate (R00434, EC 4.6.1.1). Catalysed by adenylate cyclase: PBP221_38300, PBP221_52420.
  IDP <=> ITP. ATP + IDP <=> ADP + ITP (R00722, EC 2.7.4.6). Catalysed by nucleoside-diphosphate kinase: ndk.
  ITP => IMP. ITP + H2O <=> IMP + Diphosphate (R00720, EC 3.6.1.66). Catalysed by XTP/dITP diphosphohydrolase: rdgB.
  ADP-ribose => D-Ribose 5-phosphate. ADP-ribose + H2O <=> AMP + D-Ribose 5-phosphate (R01054, EC 3.6.1.13, 3.6.1.-). Catalysed by ADP-ribose diphosphatase: PBP221_22240.
  alpha-D-Ribose 1-phosphate <=> D-Ribose 5-phosphate (R01057, EC 5.4.2.2). Catalysed by phosphomannomutase / phosphoglucomutase: PBP221_24850.
  XTP => Xanthosine 5'-phosphate. XTP + H2O <=> Xanthosine 5'-phosphate + Diphosphate (R02720, EC 3.6.1.66). Catalysed by XTP/dITP diphosphohydrolase: rdgB.
  dIDP <=> dITP. ATP + dIDP <=> ADP + dITP (R03530, EC 2.7.4.6). Catalysed by nucleoside-diphosphate kinase: ndk.
  dITP => 2'-Deoxyinosine 5'-phosphate. dITP + H2O <=> 2'-Deoxyinosine 5'-phosphate + Diphosphate (R03531, EC 3.6.1.66). Catalysed by XTP/dITP diphosphohydrolase: rdgB.
  3'-AMP => Adenosine. 3'-AMP + H2O <=> Adenosine + Orthophosphate (R01562, EC 3.1.3.6). Catalysed by 5'/3'-nucleotidase: surE.
  Guanosine 3'-phosphate => Guanosine. Guanosine 3'-phosphate + H2O <=> Guanosine + Orthophosphate (R02148, EC 3.1.3.6). Catalysed by 5'/3'-nucleotidase: surE.
  Sulfate => Adenylyl sulfate. ATP + Sulfate <=> Diphosphate + Adenylyl sulfate (R00529, EC 2.7.7.4). Catalysed by sulfate adenylyltransferase subunit 1: PBP221_24500; sulfate adenylyltransferase subunit 2: cysD (PBP221_24510).
  Adenylyl sulfate => 3'-Phosphoadenylyl sulfate. ATP + Adenylyl sulfate <=> ADP + 3'-Phosphoadenylyl sulfate (R00509, EC 2.7.1.25). Catalysed by adenylylsulfate kinase: cysC (PBP221_25390).
  Adenylyl sulfate => P1,P4-Bis(5'-adenosyl)tetraphosphate. Adenylyl sulfate + ATP <=> Sulfate + P1,P4-Bis(5'-adenosyl)tetraphosphate (R01618, EC 2.7.7.53). Catalysed by sulfate adenylyltransferase (ADP) / ATP adenylyltransferase: PBP221_71740.

Modules complete in this genome:
  De novo purine biosynthesis, PRPP + glutamine => IMP (M00048)
  Adenine ribonucleotide biosynthesis, IMP => ADP,ATP (M00049)
  Guanine ribonucleotide biosynthesis, IMP => GDP,GTP (M00050)
  Deoxyribonucleotide biosynthesis, ADP/GDP/CDP/UDP => dATP/dGTP/dCTP/dUTP (M00053)
  PRPP biosynthesis, ribose-5P => PRPP (M00005)
  Purine degradation, xanthine => urea (M00546)
  Guanine ribonucleotide degradation, GMP => Urate (M00959)
  Adenine ribonucleotide degradation, AMP => Urate (M00958)
